# Naphthalene degradation - Vibrio parahaemolyticus O1:K33 CDC_K4557
KEGG pathway vpk00626
Organism: Vibrio parahaemolyticus O1:K33 CDC_K4557 (Prokaryotes > Bacteria > other Gammaproteobacteria > Vibrio)
Derived from the reference map by orthology, which does not show that the pathway is active here.
Class: Metabolism > Xenobiotics biodegradation and metabolism

Reactions:
1-Hydroxymethylnaphthalene => 1-Naphthaldehyde. 1-Hydroxymethylnaphthalene + NAD+ <=> 1-Naphthaldehyde + NADH + H+ (R06917, EC 1.1.1.1). Catalysed by S-(hydroxymethyl)glutathione dehydrogenase / alcohol dehydrogenase: M636_07835; acetaldehyde dehydrogenase / alcohol dehydrogenase: M636_11240; alcohol dehydrogenase: M636_02050.
(2-Naphthyl)methanol => 2-Naphthaldehyde. (2-Naphthyl)methanol + NAD+ <=> 2-Naphthaldehyde + NADH + H+ (R06927, EC 1.1.1.1). Catalysed by S-(hydroxymethyl)glutathione dehydrogenase / alcohol dehydrogenase: M636_07835; acetaldehyde dehydrogenase / alcohol dehydrogenase: M636_11240; alcohol dehydrogenase: M636_02050.

Compounds on the reference map, across all species:
Catechol; Succinyl-CoA; 2,5-Dihydroxybenzoate; Salicylate; Naphthalene; (2-Naphthyl)methanol; 2,3-Dihydroxytoluene; Naphthalene-1,2-diol; 1-Hydroxy-2-naphthoate; cis-1,2-Dihydronaphthalene-1,2-diol; Salicylaldehyde; trans-o-Hydroxybenzylidenepyruvate; 2-Hydroxychromene-2-carboxylate; 4-Methylcatechol; 1-Methylnaphthalene; cis-1,2-Dihydroxy-1,2-dihydro-8-methylnaphthalene; 1,2-Dihydroxy-8-methylnaphthalene; 2-Hydroxy-8-methylchromene-2-carboxylate; 2-Hydroxy-3-methylbenzalpyruvate; 3-Methylsalicylaldehyde; 3-Methylsalicylate; 1-Hydroxymethylnaphthalene; 1-Naphthaldehyde; 1-Naphthoic acid; cis-1,2-Dihydroxy-1,2-dihydro-8-carboxynaphthalene; 1,2-Dihydroxy-8-carboxynaphthalene; 2-Carboxy-2-hydroxy-8-carboxychromene; 2-Hydroxy-3-carboxybenzalpyruvate; 3-Formylsalicylic acid; 2-Hydroxyisophthalic acid; 2-Methylnaphthalene; 2-Naphthaldehyde; 4-Formylsalicylic acid; 2-Naphthoic acid; cis-1,2-Dihydroxy-1,2-dihydro-7-methylnaphthalene; 4-Methylsalicylate; cis-1,2-Dihydroxy-1,2-dihydro-7-hydroxymethylnaphthalene; 1,2-Dihydroxy-7-hydroxymethylnaphthalene; 2-Hydroxy-7-hydroxymethylchromene-2-carboxylate; 2-Hydroxy-4-hydroxymethylbenzalpyruvate; 4-Hydroxymethylsalicylaldehyde; 4-Hydroxymethylsalicylate; 4-Hydroxymethylcatechol; 5,6,7,8-Tetrahydro-2-naphthoic acid; cis-2-Carboxycyclohexyl-acetic acid; Decahydro-2-naphthoic acid; Tetralin; 2-Naphtylmethylsuccinic acid; Naphthyl-2-methyl-succinyl-CoA; Naphthyl-2-methylene-succinyl-CoA; Naphthyl-2-hydroxymethyl-succinyl CoA; Naphthyl-2-oxomethyl-succinyl-CoA; 2-Naphthoyl-CoA; 1,6-Naphthalenedisulfonic acid; 2,6-Naphthalenedisulfonic acid; 1,2-Dihydroxynaphthalene-6-sulfonate; (Z)-4-(2-Hydroxy-5-sulfonatophenyl)-2-oxo-3-butenoate; 5-Sulfosalicylate; 1-Naphthalenesulfonic acid; 2-Naphthalenesulfonic acid

Related pathways:
Tyrosine metabolism; Benzoate degradation
